Cardiolipin Biosynthesis CL(20:2(11Z,14Z)/22:5(4Z,7Z,10Z,13Z,16Z)/22:6(4Z,7Z,10Z,13Z,16Z,19Z)/16:0) (SMP0253703)

Organism: Homo sapiens
Category: Metabolite Pathway / Metabolic

Reactions among these elements
1. Dihydroxyacetone phosphate + NADH => Glycerol 3-phosphate + NAD; enzyme: Glycerol-3-phosphate dehydrogenase [NAD(+)], cytoplasmic (GPD1)
2. Eicosadienoyl-CoA + Glycerol 3-phosphate => Coenzyme A + LysoPA(20:2(11Z,14Z)/0:0); enzyme: Glycerol-3-phosphate acyltransferase (GPAM)
3. LysoPA(20:2(11Z,14Z)/0:0) + Osbondoyl-CoA => Coenzyme A + PA(20:2(11Z,14Z)/22:5(4Z,7Z,10Z,13Z,16Z)); enzyme: 1-Acyl-sn-glycerol-3-phosphate acyltransferase epsilon

Proteins
Glycerol-3-phosphate dehydrogenase [NAD(+)], cytoplasmic (GPD1, P21695); 1-Acyl-sn-glycerol-3-phosphate acyltransferase epsilon (AGPAT5, Q9NUQ2); Phosphatidate cytidylyltransferase 2 (CDS2, O95674); CDP-diacylglycerol--glycerol-3-phosphate 3-phosphatidyltransferase, mitochondrial (PGS1, Q32NB8); Phosphatidylglycerophosphatase and protein-tyrosine phosphatase 1 (PTPMT1, Q8WUK0); Cardiolipin synthase (CRLS1, Q9UJA2); Glycerol-3-phosphate acyltransferase

Genes in the diagram
GPAM

Metabolites
CDP-DG(22:6(4Z,7Z,10Z,13Z,16Z,19Z)/16:0); Coenzyme A; Cytidine monophosphate; Cytidine triphosphate; Dihydroxyacetone phosphate; Eicosadienoyl-CoA; Glycerol 3-phosphate; Hydrogen Ion; LysoPA(20:2(11Z,14Z)/0:0); NAD; NADH; Osbondoyl-CoA; PA(20:2(11Z,14Z)/22:5(4Z,7Z,10Z,13Z,16Z)); PG(16:0/16:0); Phosphate; Pyrophosphate; Water

Description
Cardiolipin (CL) is an important component of the inner mitochondrial membrane where it constitutes about 20% of the total lipid composition. It is essential for the optimal function of numerous enzymes that are involved in mitochondrial energy metabolism (Wikipedia). Cardiolipin biosynthesis occurs mainly in the mitochondria, but there also exists an alternative synthesis route for CDP-diacylglycerol that takes place in the endoplasmic reticulum. This second route may supplement this pathway. All membrane-localized enzymes are coloured dark green in the image. First, dihydroxyacetone phosphate (or glycerone phosphate) from glycolysis is used by the cytosolic enzyme glycerol-3-phosphate dehydrogenase [NAD(+)] to synthesize sn-glycerol 3-phosphate. Second, the mitochondrial outer membrane enzyme glycerol-3-phosphate acyltransferase esterifies an acyl-group to the sn-1 position of sn-glycerol 3-phosphate to form 1-acyl-sn-glycerol 3-phosphate (lysophosphatidic acid or LPA). Third, the enzyme 1-acyl-sn-glycerol-3-phosphate acyltransferase converts LPA into phosphatidic acid (PA or 1,2-diacyl-sn-glycerol 3-phosphate) by esterifying an acyl-group to the sn-2 position of the glycerol backbone. PA is then transferred to the inner mitochondrial membrane to continue cardiolipin synthesis. Fourth, magnesium-dependent phosphatidate cytidylyltransferase catalyzes the conversion of PA into CDP-diacylglycerol. Fifth, CDP-diacylglycerol--glycerol-3-phosphate 3-phosphatidyltransferase synthesizes phosphatidylglycerophosphate (PGP). Sixth, phosphatidylglycerophosphatase and protein-tyrosine phosphatase dephosphorylates PGP to form phosphatidylglycerol (PG). Last, cardiolipin synthase catalyzes the synthesis of cardiolipin by transferring a phosphatidyl group from a second CDP-diacylglycerol to PG. It requires a divalent metal cation cofactor.

References
PMID 16678169, PMID 21173190, PMID 22409430, PMID 18238778, PMID 24549054, PMID 7772607, PMID 14702039, PMID 17974005